A_muciniphila_BAA835 (cumbof/muODE): sulfate activation for sulfonation
Organism: an organism or community that the file does not name
4 reactions and 2 genes.

1. ATP:sulfate adenylyltransferase (rxn00379_c0), EC 2.7.7.4
   ATP + Sulfate ⇌ PPi + APS  (cytosol)
   Genes: NC_010655_1_1300 and NC_010655_1_1301

2. ATP:adenylylsulfate 3'-phosphotransferase (rxn00361_c0), EC 2.7.1.25
   ATP + APS → H+ + ADP + 3-phosphoadenylylsulfate  (cytosol)
   Genes: NC_010655_1_1300

3. ATP:selenate adenylyltransferase (rxn03373_c0), EC 2.7.7.4
   ATP + Selenate → PPi + H+ + Adenylylselenate  (cytosol)
   Genes: NC_010655_1_1300 and NC_010655_1_1301

4. ATP:adenylylsulfate 3'-phosphotransferase (rxn03372_c0), EC 2.7.1.25
   ATP + Adenylylselenate → H+ + ADP + 3'-Phosphoadenylylselenate  (cytosol)
   Genes: NC_010655_1_1300